Citrate Lyase Activation (SMP0488375)

Organism: Neisseria mucosa ATCC 25996
Category: Metabolite Pathway / Metabolic
Propagated by homology from SMP0002087

Description:
The citrate lyase activation starts with a 3-dephospho-CoA reacting with ATP and a hydrogen ion through a triphosphoribosyl-dephospho-CoA synthase resulting in a adenine and a 2'-(5'-triphospho-alpha-D-ribosyl)-3'-dephospho-CoA. The latter compound in turn reacts with with a citrate lyase acyl-carrier protein through a apo-citrate lyase phosphoribosyl-dephospho-CoA transferase resulting in the release of a pyrophosphate and a hydrogen ion and a holo citrate lyase acyl-carrier protein.This protein complex can either react with a hydrogen ion and a acetate resulting in the release of a water and an acetyl-holo citrate lyase acyl-carrier protein. The holo acyl-carrier protein creacts with an ATP and an acetate through a citrate lyase synthase resulting in the release of an AMP, a pyrophosphate and an acetyl-holo citrate lyase acyl-ccarrier protein. The holo citrate lyase acyl-carrier protein can also interact with an S-acetyl phosphopantethiene resulting in the release of a 4-phosphopantethiene and an acetyl-holo citrate lyase acyl-carrier protein.